Vitamin B6 metabolism in Acinetobacter baumannii ABNIH6
Subsystem of AGORA2 Acinetobacter baumannii ABNIH6, a genome-scale metabolic model of Acinetobacter baumannii ABNIH6, version 2.01. It holds 10 reactions and 9 genes.

- D-Erythrose 4-phosphate + H2O + NAD+ <-> 4-Phospho-D-erythronate + 2 H+ + NADH in the cytosol. Erythrose 4-phosphate dehydrogenase (EC 1.2.1.72), encoded by 1094470.3.2309.peg.
- 4-Phospho-D-erythronate + NAD+ <-> H+ + NADH + 2-Oxo-3-hydroxy-4-phosphobutanoate in the cytosol. Erythronate 4-phosphate (4per) dehydrogenase (EC 1.1.1.290), encoded by 1094470.3.2107_3.peg.
- L-glutamate + 2-Oxo-3-hydroxy-4-phosphobutanoate <-> 2-Oxoglutarate + O-Phospho-4-hydroxy-L-threonine in the cytosol. O-Phospho-4-hydroxy-L-threonine:2-oxoglutarate aminotransferase (EC 2.6.1.52), encoded by 1094470.3.3087.peg.
- H2O + O-Phospho-4-hydroxy-L-threonine -> 4-Hydroxy-L-threonine + phosphate in the cytosol. 4-Hydroxy-L-threonine synthase (EC 4.2.3.1), encoded by Acinetobacter_baumannii_ABNIH6__.RAST.CDS.2745.
- NAD+ + O-Phospho-4-hydroxy-L-threonine <-> 2-Amino-3-oxo-4-phosphonooxybutyrate + H+ + NADH in the cytosol. NAD-dependent threonine 4-phosphate dehydrogenase (EC 1.1.1.262), encoded by 1094470.3.3594_6.peg.
- 3-Amino-2-oxopropyl phosphate + 1-deoxy-D-xylulose 5-phosphate -> 2 H2O + H+ + Pyridoxine 5-phosphate + phosphate in the cytosol. pyridoxine 5-phosphate synthase (EC 2.6.99.2), encoded by 1094470.3.2901.peg.
- O2 + Pyridoxine 5-phosphate -> Hydrogen peroxide + Pyridoxal 5-phosphate in the cytosol. Pyridoxine 5-Phosphate Oxidase (EC 1.4.3.5), encoded by 1094470.3.1143.peg.
- NAD+ + Pyridoxine 5-phosphate -> H+ + NADH + Pyridoxal 5-phosphate in the cytosol. pyridoxine 5-phosphate oxidase (anaerboic (EC 1.4.3.5), no gene assigned.
- Glyceraldehyde 3-phosphate + L-glutamine + D-ribulose 5-phosphate(2-) -> L-glutamate + 3 H2O + H+ + phosphate + Pyridoxal 5-phosphate in the cytosol. Pyridoxine biosynthesis glutamine amidotransferase (EC 2.4.2.-), encoded by Acinetobacter_baumannii_ABNIH6__.RAST.CDS.3321.
- H2O + O2 + Pyridoxamine 5-phosphate -> Hydrogen peroxide + Ammonium + Pyridoxal 5-phosphate in the cytosol. Pyridoxamine 5-Phosphate Oxidase (EC 1.4.3.5), encoded by Acinetobacter_baumannii_ABNIH6__.RAST.CDS.1162.